One subsystem of PC9.15_draft (dr-richard-barker/Myco_tissue_RNAseq), a genome-scale metabolic model of an organism or community that the file does not name: 3 reactions and 3 genes.
The model file names no subsystems; reactions are grouped by the subsystem or pathway that their identifiers have in BiGG, VMH, KEGG or MetaCyc, so a group may be only a fragment of its pathway.

- CPD0-2352 => CPD0-2353 + a single-stranded RNA in the cytosol. ribonuclease P (EC 3.1.26.5), encoded by KAJ8691511.1 or KAJ8696128.1 or KAJ8697721.1.
- CPD0-2354 => a single-stranded RNA + an uncharged tRNA in the cytosol. RXN0-6480 (EC 3.1.26.5), encoded by KAJ8691511.1 or KAJ8696128.1 or KAJ8697721.1.
- H2O + CPD0-2354 => a tRNA fragment + an uncharged tRNA in the cytosol. rxn46933 (EC 3.1.26.5), encoded by KAJ8691511.1 or KAJ8696128.1 or KAJ8697721.1.

Genes: KAJ8691511.1, KAJ8696128.1, KAJ8697721.1

Subsystem: tRNA processing